De Novo Triacylglycerol Biosynthesis TG(22:0/20:5(5Z,8Z,11Z,14Z,17Z)/20:3(8Z,11Z,14Z)) (SMP0142164)

Organism: Mus musculus
Category: Metabolite Pathway / Metabolic

Reactions among these elements:
1. Dihydroxyacetone phosphate + NADH => Glycerol 3-phosphate + NAD; catalyst: Glycerol-3-phosphate dehydrogenase [NAD(+)], cytoplasmic (Gpd1)
2. Docosanoyl-CoA + Glycerol 3-phosphate => Coenzyme A + LysoPA(22:0/0:0); catalyst: Glycerol-3-phosphate acyltransferase (Gpam)
3. LysoPA(22:0/0:0) + Eicosapentaenoyl-CoA => Coenzyme A + PA(22:0/20:5(5Z,8Z,11Z,14Z,17Z)); catalyst: 1-Acyl-sn-glycerol-3-phosphate acyltransferase
4. PA(22:0/20:5(5Z,8Z,11Z,14Z,17Z)) + Water => DG(22:0/20:5(5Z,8Z,11Z,14Z,17Z)/0:0) + Phosphate; catalyst: Phosphatidate phosphatase
5. DG(22:0/20:5(5Z,8Z,11Z,14Z,17Z)/0:0) + Dihomo-γ-Linolenoyl-CoA => TG(22:0/20:5(5Z,8Z,11Z,14Z,17Z)/20:3(8Z,11Z,14Z)) + Coenzyme A; catalyst: Diacylglycerol O-acyltransferase

Proteins:
Glycerol-3-phosphate dehydrogenase [NAD(+)], cytoplasmic (Gpd1, P13707); Glycerol-3-phosphate dehydrogenase [NAD(+)], cytoplasmic (Gpd1, Q5DTS5); Glycerol-3-phosphate acyltransferase; 1-acyl-sn-glycerol-3-phosphate acyltransferase

Genes in the diagram:
Gpam, Agpat1, Lpin1, Dgat1

Metabolites:
Coenzyme A; DG(22:0/20:5(5Z,8Z,11Z,14Z,17Z)/0:0); Dihomo-γ-Linolenoyl-CoA; Dihydroxyacetone phosphate; Docosanoyl-CoA; Eicosapentaenoyl-CoA; Glycerol 3-phosphate; Hydrogen Ion; LysoPA(22:0/0:0); NAD; NADH; PA(22:0/20:5(5Z,8Z,11Z,14Z,17Z)); Phosphate; TG(22:0/20:5(5Z,8Z,11Z,14Z,17Z)/20:3(8Z,11Z,14Z)); Water

Summary:
A triglyceride (TG, triacylglycerol, TAG, or triacylglyceride) is an ester derived from glycerol and three fatty acids. Triglycerides are the main constituents of body fat in humans and other animals, as well as vegetable fat. They are also present in the blood to enable the bidirectional transference of adipose fat and blood glucose from the liver, and are a major component of human skin oils. (Wikipedia) De novo biosynthesis of triglycerides is also known as the phosphatidic acid pathway, and it is mainly associated with the liver and adipose tissue. All membrane-localized enzymes are coloured dark green in the image. First, dihydroxyacetone phosphate (or glycerone phosphate) from glycolysis is used by the cytosolic enzyme glycerol-3-phosphate dehydrogenase [NAD(+)] to synthesize sn-glycerol 3-phosphate. Second, the mitochondrial outer membrane enzyme glycerol-3-phosphate acyltransferase esterifies an acyl-group to the sn-1 position of sn-glycerol 3-phosphate to form 1-acyl-sn-glycerol 3-phosphate (lysophosphatidic acid or LPA). The next three steps are localized to the endoplasmic reticulum membrane. The enzyme 1-acyl-sn-glycerol-3-phosphate acyltransferase converts LPA into phosphatidic acid (1,2-diacyl-sn-glycerol 3-phosphate) by esterifying an acyl-group to the sn-2 position of the glycerol backbone. Next, magnesium-dependent phosphatidate phosphatase catalyzes the conversion of phosphatidic acid into diacylglycerol. Last, the enzyme diacylglycerol O-acyltransferase synthesizes triacylglycerol from diacylglycerol and a fatty acyl-CoA.

References:
PMID 3027100, PMID 3755721, PMID 3015943, PMID 1721057, PMID 16682971, PMID 16141072, PMID 9299423, PMID 14656967, PMID 15367102, PMID 11792863, PMID 11138012, PMID 9789033